# Cardiolipin Biosynthesis CL(a-13:0/a-13:0/18:0/19:0) (SMP0348372)

Organism: Homo sapiens
Category: Metabolite Pathway / Metabolic

## Reactions among these elements
1. Dihydroxyacetone phosphate + NADH => Glycerol 3-phosphate + NAD; catalysed by Glycerol-3-phosphate dehydrogenase [NAD(+)], cytoplasmic (GPD1)
2. Anteisotridecanoyl-CoA + Glycerol 3-phosphate => Coenzyme A + LysoPA(a-13:0/0:0); catalysed by Glycerol-3-phosphate acyltransferase (GPAM)
3. LysoPA(a-13:0/0:0) + Anteisotridecanoyl-CoA => PA(a-13:0/a-13:0) + Coenzyme A; catalysed by 1-Acyl-sn-glycerol-3-phosphate acyltransferase epsilon (AGPAT5)
4. Cytidine triphosphate + PA(a-13:0/a-13:0) => Pyrophosphate + CDP-DG(a-13:0/a-13:0); catalysed by Phosphatidate cytidylyltransferase 2 (CDS2)
5. CDP-DG(a-13:0/a-13:0) + Glycerol 3-phosphate => PGP(a-13:0/a-13:0) + Cytidine monophosphate; catalysed by CDP-diacylglycerol--glycerol-3-phosphate 3-phosphatidyltransferase, mitochondrial (PGS1)

## Proteins
Glycerol-3-phosphate dehydrogenase [NAD(+)], cytoplasmic (GPD1, P21695); 1-Acyl-sn-glycerol-3-phosphate acyltransferase epsilon (AGPAT5, Q9NUQ2); Phosphatidate cytidylyltransferase 2 (CDS2, O95674); CDP-diacylglycerol--glycerol-3-phosphate 3-phosphatidyltransferase, mitochondrial (PGS1, Q32NB8); Phosphatidylglycerophosphatase and protein-tyrosine phosphatase 1 (PTPMT1, Q8WUK0); Cardiolipin synthase (CRLS1, Q9UJA2); Glycerol-3-phosphate acyltransferase

## Genes in the diagram
GPAM

## Metabolites
Anteisotridecanoyl-CoA; CDP-DG(a-13:0/a-13:0); Coenzyme A; Cytidine monophosphate; Cytidine triphosphate; Dihydroxyacetone phosphate; Glycerol 3-phosphate; Hydrogen Ion; LysoPA(a-13:0/0:0); NAD; NADH; PA(a-13:0/a-13:0); PG(16:0/16:0); PGP(a-13:0/a-13:0); Phosphate; Pyrophosphate; Water

## Description
Cardiolipin (CL) is an important component of the inner mitochondrial membrane where it constitutes about 20% of the total lipid composition. It is essential for the optimal function of numerous enzymes that are involved in mitochondrial energy metabolism (Wikipedia). Cardiolipin biosynthesis occurs mainly in the mitochondria, but there also exists an alternative synthesis route for CDP-diacylglycerol that takes place in the endoplasmic reticulum. This second route may supplement this pathway. All membrane-localized enzymes are coloured dark green in the image. First, dihydroxyacetone phosphate (or glycerone phosphate) from glycolysis is used by the cytosolic enzyme glycerol-3-phosphate dehydrogenase [NAD(+)] to synthesize sn-glycerol 3-phosphate. Second, the mitochondrial outer membrane enzyme glycerol-3-phosphate acyltransferase esterifies an acyl-group to the sn-1 position of sn-glycerol 3-phosphate to form 1-acyl-sn-glycerol 3-phosphate (lysophosphatidic acid or LPA). Third, the enzyme 1-acyl-sn-glycerol-3-phosphate acyltransferase converts LPA into phosphatidic acid (PA or 1,2-diacyl-sn-glycerol 3-phosphate) by esterifying an acyl-group to the sn-2 position of the glycerol backbone. PA is then transferred to the inner mitochondrial membrane to continue cardiolipin synthesis. Fourth, magnesium-dependent phosphatidate cytidylyltransferase catalyzes the conversion of PA into CDP-diacylglycerol. Fifth, CDP-diacylglycerol--glycerol-3-phosphate 3-phosphatidyltransferase synthesizes phosphatidylglycerophosphate (PGP). Sixth, phosphatidylglycerophosphatase and protein-tyrosine phosphatase dephosphorylates PGP to form phosphatidylglycerol (PG). Last, cardiolipin synthase catalyzes the synthesis of cardiolipin by transferring a phosphatidyl group from a second CDP-diacylglycerol to PG. It requires a divalent metal cation cofactor.

## References
PMID 16678169, PMID 21173190, PMID 22409430, PMID 16460752, PMID 24549054, PMID 7772607, PMID 14702039, PMID 17974005